One subsystem of Gut microbiome atlas model msp_1144c, a genome-scale metabolic model of Bacteroidales bacterium M7 (metagenomic species pangenome msp_1144c): 16 reactions.
The model file names no subsystems; reactions are grouped by the subsystem or pathway that their identifiers have in BiGG, VMH, KEGG or MetaCyc, so a group may be only a fragment of its pathway.

1. (R)-Mevalonate:NAD+ oxidoreductase (CoA-acetylating), EC 1.1.1.88
   2 NAD + CoA + Mevalonic acid ⇌ 2 NADH + 2 H+ + HMG-CoA  (cytosol)

2. ATP:(R)-5-phosphomevalonate phosphotransferase, EC 2.7.4.2
   ATP + 5-phosphomevalonate ⇌ ADP + 5-diphosphomevalonate  (cytosol)

3. ATP:(R)-5-diphosphomevalonate carboxy-lyase (dehydrating), EC 4.1.1.33
   ATP + 5-diphosphomevalonate → ADP + Phosphate + CO2 + Isopentenyldiphosphate  (cytosol)

4. Isopentenyl-diphosphate delta3-delta2-isomerase, EC 5.3.3.2
   Isopentenyldiphosphate ⇌ DMAPP  (cytosol)

5. Dimethylallyl-diphosphate:isopentenyl-diphosphate, EC 2.5.1.1, 2.5.1.10, 2.5.1.29
   Isopentenyldiphosphate + DMAPP → PPi + Geranyldiphosphate  (cytosol)

6. Geranyl-diphosphate:isopentenyl-diphosphate geranyltrans-transferase, EC 2.5.1.1, 2.5.1.10, 2.5.1.29
   Isopentenyldiphosphate + Geranyldiphosphate → PPi + Farnesyldiphosphate  (cytosol)

7. trans,trans-Farnesyl-diphosphate:isopentenyl-diphosphate, EC 2.5.1.29
   Isopentenyldiphosphate + Farnesyldiphosphate → PPi + Geranylgeranyl diphosphate  (cytosol)

8. decaprenyl synthase, EC 2.5.1.91
   7 Isopentenyldiphosphate + Farnesyldiphosphate → 7 PPi + all trans Decaprenyl diphosphate  (cytosol)

9. di-trans,poly-cis-Decaprenyl-diphosphate:isopentenyl-diphosphate, EC 2.5.1.31
   7 Isopentenyldiphosphate + trans,trans,cis-Geranylgeranyl diphosphate → 7 PPi + Bactoprenyl diphosphate  (cytosol)

10. CTP: 2-C-Methyl-D-erythritol 4-phosphate cytidylyltransferase, EC 2.7.7.60
   CTP + 2-C-methyl-D-erythritol4-phosphate ⇌ PPi + 4--cytidine5-diphospho-2-C-methyl-D-erythritol  (cytosol)

11. ATP: 4-(Cytidine 5'-diphospho)-2-C-methyl-D-erythritol, EC 2.7.1.148
   ATP + 4--cytidine5-diphospho-2-C-methyl-D-erythritol ⇌ ADP + 2-phospho-4--cytidine5-diphospho-2-C-methyl-D-erythritol  (cytosol)

12. 2-Phospho-4-(cytidine 5'-diphospho)-2-C-methyl-D-erythritol, EC 4.6.1.12
   CMP + 2-C-methyl-D-erythritol2-4-cyclodiphosphate → 2-phospho-4--cytidine5-diphospho-2-C-methyl-D-erythritol  (cytosol)

13. 1-Deoxy-D-xylulose-5-phosphate isomeroreductase, EC 1.1.1.267
   NADP + 2-C-methyl-D-erythritol4-phosphate ⇌ NADPH + H+ + 1-deoxy-D-xylulose5-phosphate  (cytosol)

14. (E)-4-hydroxy-3-methylbut-2-en-1-yl-diphosphate:oxidized ferredoxinoxidoreductase (hydrating), EC 1.17.7.1
   2-C-methyl-D-erythritol2-4-cyclodiphosphate + 2 Reducedferredoxin ⇌ H2O + 1-Hydroxy-2-methyl-2-butenyl 4-diphosphate + 2 Oxidizedferredoxin  (cytosol)

15. isopentenyl-diphosphate:NAD(P)+ oxidoreductase, EC 1.17.1.2
   NADPH + H+ + 1-Hydroxy-2-methyl-2-butenyl 4-diphosphate → H2O + NADP + Isopentenyldiphosphate  (cytosol)

16. 1-hydroxy-2-methyl-2-(E)-butenyl 4-diphosphate reductase (dmpp), EC 1.17.1.2
   NADH + H+ + 1-Hydroxy-2-methyl-2-butenyl 4-diphosphate → H2O + NAD + DMAPP  (cytosol)

Subsystem: Terpenoid backbone biosynthesis